KBase model GCF_000014705.1: Pentose phosphate pathway
Organism: Shewanella frigidimarina NCIMB 400
17 reactions and 15 genes.
The model file names no subsystems; reactions are grouped by the subsystem or pathway that their identifiers have in BiGG, VMH, KEGG or MetaCyc, so a group may be only a fragment of its pathway.

1. ATP:D-ribose 5-phosphotransferase, EC 2.7.1.15
   ATP + D-Ribose ⇌ ADP + H+ + ribose-5-phosphate  (cytosol)
   Genes: rbsK [SFRI_RS17565]

2. D-ribose-5-phosphate aldose-ketose-isomerase, EC 5.3.1.6
   ribose-5-phosphate ⇌ D-Ribulose5-phosphate  (cytosol)
   Genes: rpiA [SFRI_RS04365]

3. D-Ribulose-5-phosphate 3-epimerase, EC 5.1.3.1
   D-Ribulose5-phosphate ⇌ D-Xylulose5-phosphate  (cytosol)
   Genes: rpe [SFRI_RS01975]

4. D-Xylulose 5-phosphate D-glyceraldehyde-3-phosphate-lyase (adding phosphate; acetyl-phosphate-forming), EC 4.1.2.22, 4.1.2.9
   Phosphate + D-Xylulose5-phosphate → H2O + Glyceraldehyde3-phosphate + Acetylphosphate  (cytosol)
   Genes: SFRI_RS14985

5. 2-dehydro-3-deoxy-D-gluconate-6-phosphate D-glyceraldehyde-3-phosphate-lyase, EC 4.1.2.-, 4.1.2.14
   2-Keto-3-deoxy-6-phosphogluconate ⇌ Pyruvate + Glyceraldehyde3-phosphate  (cytosol)
   Genes: SFRI_RS09745

6. sedoheptulose-7-phosphate:D-glyceraldehyde-3-phosphate glyceronetransferase, EC 2.2.1.2
   Glyceraldehyde3-phosphate + Sedoheptulose7-phosphate ⇌ D-fructose-6-phosphate + D-Erythrose4-phosphate  (cytosol)
   Genes: tal [SFRI_RS14995]

7. 2-deoxy-D-ribose-5-phosphate acetaldehyde-lyase (D-glyceraldehyde-3-phosphate-forming), EC 4.1.2.4
   deoxyribose-5-phosphate ⇌ Acetaldehyde + Glyceraldehyde3-phosphate  (cytosol)
   Genes: deoC [SFRI_RS05160]

8. Sedoheptulose-7-phosphate:D-glyceraldehyde-3-phosphate glycolaldehyde transferase, EC 2.2.1.1
   Glyceraldehyde3-phosphate + Sedoheptulose7-phosphate ⇌ ribose-5-phosphate + D-Xylulose5-phosphate  (cytosol)
   Genes: tkt [SFRI_RS03310]

9. ATP:D-ribose-5-phosphate diphosphotransferase, EC 2.7.6.1
   ATP + ribose-5-phosphate ⇌ AMP + H+ + PRPP  (cytosol)
   Genes: SFRI_RS03740

10. D-Ribose 1,5-phosphomutase, EC 5.4.2.2, 5.4.2.7
   Ribose 1-phosphate ⇌ ribose-5-phosphate  (cytosol)
   Genes: SFRI_RS05170

11. ATP:2-dehydro-3-deoxy-D-gluconate 6-phosphotransferase, EC 2.7.1.178, 2.7.1.45
   ATP + 2-keto-3-deoxygluconate ⇌ ADP + H+ + 2-Keto-3-deoxy-6-phosphogluconate  (cytosol)
   Genes: SFRI_RS16040

12. 2-Deoxy-D-ribose 1-phosphate 1,5-phosphomutase, EC 5.4.2.7
   deoxyribose-1-phosphate ⇌ deoxyribose-5-phosphate  (cytosol)
   Genes: SFRI_RS05170

13. Deoxyribokinase, EC 2.7.1.15
   ADP + H+ + deoxyribose-5-phosphate ⇌ ATP + Thyminose  (cytosol)
   Genes: rbsK [SFRI_RS17565]

14. beta-D-Glucose-6-phosphate:NADP+ 1-oxoreductase, EC 1.1.1.49
   NADP + beta-D-Glucose 6-phosphate ⇌ NADPH + H+ + 6-phospho-D-glucono-1-5-lactone  (cytosol)
   Genes: zwf [SFRI_RS09730]

15. 6-Phospho-D-glucono-1,5-lactone lactonohydrolase, EC 3.1.1.31
   H2O + 6-phospho-D-glucono-1-5-lactone → H+ + 6-Phospho-D-gluconate  (cytosol)
   Genes: pgl [SFRI_RS09735]

16. 6-Phospho-D-gluconate hydro-lyase(2-dehydro-3-deoxy-6-phospho-D-gluconate-forming), EC 4.2.1.12
   6-Phospho-D-gluconate → H2O + 2-Keto-3-deoxy-6-phosphogluconate  (cytosol)
   Genes: edd [SFRI_RS09740]

17. 6-Phospho-D-gluconate:NADP+ 2-oxidoreductase (decarboxylating), EC 1.1.1.351, 1.1.1.44
   NADP + 6-Phospho-D-gluconate → NADPH + CO2 + D-Ribulose5-phosphate  (cytosol)
   Genes: gndA [SFRI_RS14095]